# Cardiolipin Biosynthesis CL(i-12:0/i-16:0/18:2(9Z,11Z)/i-20:0) (SMP0052369, PW053277)

Organism: Homo sapiens
Category: Disease

## Summary
Cardiolipin (CL) is an important component of the inner mitochondrial membrane where it constitutes about 20% of the total lipid composition. It is essential for the optimal function of numerous enzymes that are involved in mitochondrial energy metabolism. (Wikipedia) Cardiolipin biosynthesis occurs mainly in the mitochondria, but there also exists an alternative synthesis route for CDP-diacylglycerol that takes place in the endoplasmic reticulum. This second route may supplement this pathway. All membrane-localized enzymes are coloured dark green in the image. First, dihydroxyacetone phosphate (or glycerone phosphate) from glycolysis is used by the cytosolic enzyme glycerol-3-phosphate dehydrogenase [NAD(+)] to synthesize sn-glycerol 3-phosphate. Second, the mitochondrial outer membrane enzyme glycerol-3-phosphate acyltransferase esterifies an acyl-group to the sn-1 position of sn-glycerol 3-phosphate to form 1-acyl-sn-glycerol 3-phosphate (lysophosphatidic acid or LPA). Third, the enzyme 1-acyl-sn-glycerol-3-phosphate acyltransferase converts LPA into phosphatidic acid (PA or 1,2-diacyl-sn-glycerol 3-phosphate) by esterifying an acyl-group to the sn-2 position of the glycerol backbone. PA is then transferred to the inner mitochondrial membrane to continue cardiolipin synthesis. Fourth, magnesium-dependent phosphatidate cytidylyltransferase catalyzes the conversion of PA into CDP-diacylglycerol. Fifth, CDP-diacylglycerol--glycerol-3-phosphate 3-phosphatidyltransferase synthesizes phosphatidylglycerophosphate (PGP). Sixth, phosphatidylglycerophosphatase and protein-tyrosine phosphatase dephosphorylates PGP to form phosphatidylglycerol (PG). Last, cardiolipin synthase catalyzes the synthesis of cardiolipin by transferring a phosphatidyl group from a second CDP-diacylglycerol to PG. It requires a divalent metal cation cofactor. Newly synthesized cardiolipins undergo remodeling, a process carried out by the enzyme tafazzin. A mutated tafazzin gene disrupts this post-synthetic remodeling and causes Barth syndrome (BTHS), an X-linked human disease (PMID: 16973164). BTHS patients seem to lack acyl specificity and consequently, many potential cardiolipin species can exist (PMID: 16226238).

## Reactions
1. NADH + Dihydroxyacetone phosphate + Hydrogen Ion => NAD + Glycerol 3-phosphate; catalyst: Glycerol-3-phosphate dehydrogenase [NAD(+)], cytoplasmic (GPD1)
2. Isododecanoyl-CoA + Glycerol 3-phosphate => Coenzyme A + LPA(i-12:0/0:0); catalyst: Glycerol-3-phosphate acyltransferase 1, mitochondrial (GPAM)
3. LPA(i-12:0/0:0) + Isohexadecanoyl-CoA => Coenzyme A + PA(i-12:0/i-16:0); catalyst: 1-acyl-sn-glycerol-3-phosphate acyltransferase epsilon (AGPAT5)
4. Cytidine triphosphate + PA(i-12:0/i-16:0) => CDP-DG(i-12:0/i-16:0) + Pyrophosphate; catalyst: Phosphatidate cytidylyltransferase 2 (CDS2); EC 2.7.7.41
5. CDP-DG(i-12:0/i-16:0) + Glycerol 3-phosphate => Cytidine monophosphate + PGP(i-12:0/i-16:0); catalyst: CDP-diacylglycerol--glycerol-3-phosphate 3-phosphatidyltransferase, mitochondrial (PGS1); EC 2.7.8.5
6. Water + PGP(i-12:0/i-16:0) => PG(i-12:0/i-16:0) + Phosphate; catalyst: Phosphatidylglycerophosphatase and protein-tyrosine phosphatase 1 (PTPMT1)
7. PG(i-12:0/i-16:0) + CDP-DG(18:2(9Z,11Z)/i-20:0) => Cytidine monophosphate + CL(i-12:0/i-16:0/18:2(9Z,11Z)/i-20:0); catalyst: Cardiolipin synthase (CRLS1)

## Linked pathways
Glycolysis via Dihydroxyacetone phosphate

## Proteins
Phosphatidate cytidylyltransferase 2 (CDS2, O95674); Cardiolipin synthase (CRLS1, Q9UJA2); CDP-diacylglycerol--glycerol-3-phosphate 3-phosphatidyltransferase, mitochondrial (PGS1, Q32NB8); Glycerol-3-phosphate acyltransferase 1, mitochondrial (GPAM, Q9HCL2); Glycerol-3-phosphate dehydrogenase [NAD(+)], cytoplasmic (GPD1, P21695); Phosphatidylglycerophosphatase and protein-tyrosine phosphatase 1 (PTPMT1, Q8WUK0); 1-acyl-sn-glycerol-3-phosphate acyltransferase epsilon (AGPAT5, Q9NUQ2)

## Metabolites
CDP-DG(18:2(9Z,11Z)/i-20:0); CDP-DG(i-12:0/i-16:0); CL(i-12:0/i-16:0/18:2(9Z,11Z)/i-20:0); Coenzyme A; Cytidine monophosphate; Cytidine triphosphate; Dihydroxyacetone phosphate; Glycerol 3-phosphate; Hydrogen Ion; Isododecanoyl-CoA; Isohexadecanoyl-CoA; LPA(i-12:0/0:0); NAD; NADH; PA(i-12:0/i-16:0); PG(i-12:0/i-16:0); PGP(i-12:0/i-16:0); Phosphate; Pyrophosphate; Water

## References
PMID 16678169, PMID 21173190, PMID 22409430, PMID 18238778, PMID 16460752, PMID 24549054, PMID 7772607, PMID 14702039, PMID 17974005